Thiamine metabolism in Corynebacterium glucuronolyticum ATCC 51867
Subsystem of AGORA2 Corynebacterium glucuronolyticum ATCC 51867, a genome-scale metabolic model of Corynebacterium glucuronolyticum ATCC 51867, version 2.01. It holds 7 reactions and 9 genes.

reaction | equation | compartment | EC | gene rule | PMID
THZPSN: thiazole phosphate synthesis | ATP + L-cysteine + 1-deoxy-D-xylulose 5-phosphate + L-tyrosine -> 4-Hydroxy-benzyl alcohol + 4-Methyl-5-(2-phosphoethyl)-thiazole + L-alanine + AMP + CO2 + H2O + H+ + Diphosphate | cytosol | - | g.2213.peg.378 and unknown gene and g.2213.peg.1083 and unknown genes | -
TMPPP: thiamine-phosphate diphosphorylase | 2-Methyl-4-amino-5-hydroxymethylpyrimidine diphosphate + 4-Methyl-5-(2-phosphoethyl)-thiazole + H+ -> Diphosphate + Thiamin monophosphate | cytosol | 2.5.1.3 | 548477.4.peg.1797 or 548477.4.peg.1800 | -
TMPK: thiamine-phosphate kinase | ATP + Thiamin monophosphate -> ADP + Thiamine diphosphate | cytosol | 2.7.4.16 | g.2213.peg.1451 | -
TMN: thiaminase | H2O + Thiamin -> 4-Amino-5-hydroxymethyl-2-methylpyrimidine + 4-Methyl-5-(2-hydroxyethyl)-thiazole + H+ | cytosol | 3.5.99.2 | g.2213.peg.1081 | -
HMPK1: hydroxymethylpyrimidine kinase (ATP) | 4-Amino-5-hydroxymethyl-2-methylpyrimidine + ATP -> 4-Amino-2-methyl-5-phosphomethylpyrimidine + ADP + H+ | cytosol | 2.7.1.49 | 548477.4.peg.1796 | -
PMPK: phosphomethylpyrimidine kinase | 4-Amino-2-methyl-5-phosphomethylpyrimidine + ATP -> 2-Methyl-4-amino-5-hydroxymethylpyrimidine diphosphate + ADP | cytosol | 2.7.4.7 | 548477.4.peg.1796 | -
HETZK: hydroxyethylthiazole kinase | 4-Methyl-5-(2-hydroxyethyl)-thiazole + ATP -> 4-Methyl-5-(2-phosphoethyl)-thiazole + ADP + H+ | cytosol | 2.7.1.50 | g.2213.peg.742 or g.2213.peg.621 | -